The Consensus Genome-Scale Metabolic Model of Yeast (hongzhonglu/digital_cell_course): Fatty acid degradation
Organism: Saccharomyces cerevisiae S288C
38 reactions and 2 genes.

- 2 acetyl-CoA ⇌ acetoacetyl-CoA + CoA in the cytoplasm. acetyl-CoA C-acetyltransferase (EC 2.3.1.9), encoded by ERG10 [YPL028W].
- 2 acetyl-CoA ⇌ acetoacetyl-CoA + CoA in the mitochondrion. acetyl-CoA C-acetyltransferase (EC 2.3.1.9), encoded by ERG10 [YPL028W].
- H2O + trans-dec-2-enoyl-CoA → (R)-3-hydroxydecanoyl-CoA in the peroxisome. 2-enoyl-CoA hydratase (3-hydroxydecanoyl-CoA) (EC 1.1.1.n12, 4.2.1.119), encoded by FOX2 [YKR009C]. PMID 12697341.
- (R)-3-hydroxydecanoyl-CoA + NAD → 3-oxodecanoyl-CoA + H+ + NADH in the peroxisome. 3-hydroxyacyl-CoA dehydrogenase (3-oxodecanoyl-CoA) (EC 1.1.1.n12, 4.2.1.119), encoded by FOX2 [YKR009C]. PMID 12697341.
- H2O + trans-dodec-2-enoyl-CoA → (R)-3-hydroxylauroyl-CoA in the peroxisome. 2-enoyl-CoA hydratase (3-hydroxydodecanoyl-CoA) (EC 1.1.1.n12, 4.2.1.119), encoded by FOX2 [YKR009C]. PMID 12697341.
- (R)-3-hydroxylauroyl-CoA + NAD → 3-oxolauroyl-CoA + H+ + NADH in the peroxisome. 3-hydroxyacyl-CoA dehydrogenase (3-oxododecanoyl-CoA) (EC 1.1.1.n12, 4.2.1.119), encoded by FOX2 [YKR009C]. PMID 12697341.
- H2O + trans-tetradec-2-enoyl-CoA → (S)-3-hydroxytetradecanoyl-CoA in the peroxisome. 2-enoyl-CoA hydratase (3-hydroxytetradecanoyl-CoA) (EC 1.1.1.n12, 4.2.1.119), encoded by FOX2 [YKR009C]. PMID 12697341.
- (S)-3-hydroxytetradecanoyl-CoA + NAD → 3-oxotetradecanoyl-CoA + H+ + NADH in the peroxisome. 3-hydroxyacyl-CoA dehydrogenase (3-oxotetradecanoyl-CoA) (EC 1.1.1.n12, 4.2.1.119), encoded by FOX2 [YKR009C].
- H2O + hexadec-2-enoyl-CoA → (S)-3-hydroxypalmitoyl-CoA in the peroxisome. 2-enoyl-CoA hydratase (3-hydroxyhexadecanoyl-CoA) (EC 1.1.1.n12, 4.2.1.119), encoded by FOX2 [YKR009C]. PMID 12697341.
- (S)-3-hydroxypalmitoyl-CoA + NAD → 3-oxopalmitoyl-CoA + H+ + NADH in the peroxisome. 3-hydroxyacyl-CoA dehydrogenase (3-oxohexadecanoyl-CoA) (EC 1.1.1.n12, 4.2.1.119), encoded by FOX2 [YKR009C]. PMID 12697341.
- H2O + trans-octadec-2-enoyl-CoA → 3-hydroxyoctadecanoyl-CoA in the peroxisome. 2-enoyl-CoA hydratase (3-hydroxyoctadecanoyl-CoA) (EC 1.1.1.n12, 4.2.1.119), encoded by FOX2 [YKR009C]. PMID 12697341.
- 3-hydroxyoctadecanoyl-CoA + NAD → 3-oxooctadecanoyl-CoA + H+ + NADH in the peroxisome. 3-hydroxyacyl-CoA dehydrogenase (3-oxooctadecanoyl-CoA) (EC 1.1.1.n12, 4.2.1.119), encoded by FOX2 [YKR009C]. PMID 12697341.
- H2O + trans-hexacos-2-enoyl-CoA → (S)-3-hydroxyhexacosanoyl-CoA in the peroxisome. 2-enoyl-CoA hydratase (3-hydroxyhexacosanoyl-CoA) (EC 1.1.1.n12, 4.2.1.119), encoded by FOX2 [YKR009C]. PMID 12697341.
- (S)-3-hydroxyhexacosanoyl-CoA + NAD → 3-oxohexacosanoyl-CoA + H+ + NADH in the peroxisome. 3-hydroxyacyl-CoA dehydrogenase (3-oxohexacosanoyl-CoA) (EC 1.1.1.n12, 4.2.1.119), encoded by FOX2 [YKR009C]. PMID 12697341.
- H2O + but-2-enoyl-CoA → 4 H+ + (R)-3-hydroxybutanoyl-CoA in the peroxisome. 2-enoyl-CoA hydratase (3-hydroxybutanoyl-CoA) (EC 1.1.1.n12, 4.2.1.119), encoded by FOX2 [YKR009C]. PMID 12697341. model.S(608,948) curated (PR #222)
- NAD + (R)-3-hydroxybutanoyl-CoA → H+ + NADH + acetoacetyl-CoA in the peroxisome. 3-hydroxyacyl-CoA dehydrogenase (3-oxobutanoyl-CoA) (EC 1.1.1.n12, 4.2.1.119), encoded by FOX2 [YKR009C]. PMID 12697341.
- H2O + trans-hex-2-enoyl-CoA → (R)-3-hydroxyhexanoyl-CoA in the peroxisome. 2-enoyl-CoA hydratase (3-hydroxyhexanoyl-CoA) (EC 1.1.1.n12, 4.2.1.119), encoded by FOX2 [YKR009C]. PMID 12697341.
- NAD + (R)-3-hydroxyhexanoyl-CoA → H+ + NADH + 3-oxohexanoyl-CoA in the peroxisome. 3-hydroxyacyl-CoA dehydrogenase (3-oxohexanoyl-CoA) (EC 1.1.1.n12, 4.2.1.119), encoded by FOX2 [YKR009C]. PMID 12697341.
- 4 H+ + H2O + trans-oct-2-enoyl-CoA → (R)-3-hydroxyoctanoyl-CoA in the peroxisome. 2-enoyl-CoA hydratase (3-hydroxyoctanoyl-CoA) (EC 1.1.1.n12, 4.2.1.119), encoded by FOX2 [YKR009C]. PMID 12697341. MetaNetX ID curated (PR #220) | model.S(608,950) curated (PR #222)
- NAD + (R)-3-hydroxyoctanoyl-CoA → H+ + NADH + 3-oxooctanoyl-CoA in the peroxisome. 3-hydroxyacyl-CoA dehydrogenase (3-oxooctanoyl-CoA) (EC 1.1.1.n12, 4.2.1.119), encoded by FOX2 [YKR009C]. PMID 12697341.
- H2O + trans-icos-2-enoyl-CoA → (R)-3-hydroxyicosanoyl-CoA in the peroxisome. 2-enoyl-CoA hydratase (3-hydroxyicosanoyl-CoA) (EC 1.1.1.n12, 4.2.1.119), encoded by FOX2 [YKR009C]. PMID 12697341.
- NAD + (R)-3-hydroxyicosanoyl-CoA → H+ + NADH + 3-oxoicosanoyl-CoA in the peroxisome. 3-hydroxyacyl-CoA dehydrogenase (3-oxoicosanoyl-CoA) (EC 1.1.1.n12, 4.2.1.119), encoded by FOX2 [YKR009C]. PMID 12697341.
- H2O + trans-docos-2-enoyl-CoA → (R)-3-hydroxydocosanoyl-CoA in the peroxisome. 2-enoyl-CoA hydratase (3-hydroxydocosanoyl-CoA) (EC 1.1.1.n12, 4.2.1.119), encoded by FOX2 [YKR009C]. PMID 12697341.
- NAD + (R)-3-hydroxydocosanoyl-CoA → H+ + NADH + 3-oxodocosanoyl-CoA in the peroxisome. 3-hydroxyacyl-CoA dehydrogenase (3-oxodocosanoyl-CoA) (EC 1.1.1.n12, 4.2.1.119), encoded by FOX2 [YKR009C]. PMID 12697341.
- H2O + trans-tetracos-2-enoyl-CoA → (R)-3-hydroxytetracosanoyl-CoA in the peroxisome. 2-enoyl-CoA hydratase (3-hydroxytetracosanoyl-CoA) (EC 1.1.1.n12, 4.2.1.119), encoded by FOX2 [YKR009C]. PMID 12697341. MetaNetX ID curated (PR #220)
- NAD + (R)-3-hydroxytetracosanoyl-CoA → H+ + NADH + 3-oxotetracosanoyl-CoA in the peroxisome. 3-hydroxyacyl-CoA dehydrogenase (3-oxotetracosanoyl-CoA) (EC 1.1.1.n12, 4.2.1.119), encoded by FOX2 [YKR009C]. PMID 12697341.
- H2O + trans-2,cis-9-hexadecadienoyl-CoA → (R)-3-hydroxy-cis-hexadec-9-enoyl-CoA in the peroxisome. 2-enoyl-CoA hydratase (3-hydroxy-cis-hexadec-9-enoyl-CoA) (EC 1.1.1.n12, 4.2.1.119), encoded by FOX2 [YKR009C]. PMID 12697341.
- NAD + (R)-3-hydroxy-cis-hexadec-9-enoyl-CoA → H+ + NADH + 3-oxo-cis-hexadec-9-enoyl-CoA in the peroxisome. 3-hydroxyacyl-CoA dehydrogenase (3-oxo-cis-hexadec-9-enoyl-CoA) (EC 1.1.1.n12, 4.2.1.119), encoded by FOX2 [YKR009C]. PMID 12697341.
- H2O + trans-2,cis-7-tetradecadienoyl-CoA → (R)-3-hydroxy-cis-tetradec-7-enoyl-CoA in the peroxisome. 2-enoyl-CoA hydratase (3-hydroxy-cis-tetradec-7-enoyl-CoA) (EC 1.1.1.n12, 4.2.1.119), encoded by FOX2 [YKR009C]. PMID 12697341.
- NAD + (R)-3-hydroxy-cis-tetradec-7-enoyl-CoA → H+ + NADH + 3-oxo-cis-tetradec-7-enoyl-CoA in the peroxisome. 3-hydroxyacyl-CoA dehydrogenase (3-oxo-cis-tetradec-7-enoyl-CoA) (EC 1.1.1.n12, 4.2.1.119), encoded by FOX2 [YKR009C]. PMID 12697341.
- H2O + trans-2,cis-5-dodecadienoyl-CoA → (R)-3-hydroxy-cis-dodec-5-enoyl-CoA in the peroxisome. 2-enoyl-CoA hydratase (3-hydroxy-cis-dodec-5-enoyl-CoA) (EC 1.1.1.n12, 4.2.1.119), encoded by FOX2 [YKR009C]. PMID 12697341.
- NAD + (R)-3-hydroxy-cis-dodec-5-enoyl-CoA → H+ + NADH + 3-oxo-cis-dodec-5-enoyl-CoA in the peroxisome. 3-hydroxyacyl-CoA dehydrogenase (3-oxo-cis-dodec-5-enoyl-CoA) (EC 1.1.1.n12, 4.2.1.119), encoded by FOX2 [YKR009C]. PMID 12697341.
- 4 H+ + H2O + trans-2,cis-9-octadecadienoyl-CoA → (R)-3-hydroxy-cis-octadec-9-enoyl-CoA in the peroxisome. 2-enoyl-CoA hydratase (3-hydroxy-cis-octadec-9-enoyl-CoA) (EC 1.1.1.n12, 4.2.1.119), encoded by FOX2 [YKR009C]. PMID 12697341. model.S(608,957) curated (PR #222)
- NAD + (R)-3-hydroxy-cis-octadec-9-enoyl-CoA → H+ + NADH + 3-oxo-cis-octadec-9-enoyl-CoA in the peroxisome. 3-hydroxyacyl-CoA dehydrogenase (3-oxo-cis-octadec-9-enoyl-CoA) (EC 1.1.1.n12, 4.2.1.119), encoded by FOX2 [YKR009C]. PMID 12697341.
- H2O + trans-2,cis-7-hexadecadienoyl-CoA → (R)-3-hydroxy-cis-hexadec-7-enoyl-CoA in the peroxisome. 2-enoyl-CoA hydratase (3-hydroxy-cis-hexadec-7-enoyl-CoA) (EC 1.1.1.n12, 4.2.1.119), encoded by FOX2 [YKR009C]. PMID 12697341.
- NAD + (R)-3-hydroxy-cis-hexadec-7-enoyl-CoA → H+ + NADH + 3-oxo-cis-hexadec-7-enoyl-CoA in the peroxisome. 3-hydroxyacyl-CoA dehydrogenase (3-oxo-cis-hexadec-7-enoyl-CoA) (EC 1.1.1.n12, 4.2.1.119), encoded by FOX2 [YKR009C]. PMID 12697341.
- H2O + trans-2,cis-5-tetradecadienoyl-CoA → (R)-3-hydroxy-cis-tetradec-5-enoyl-CoA in the peroxisome. 2-enoyl-CoA hydratase (3-hydroxy-cis-tetradec-5-enoyl-CoA) (EC 1.1.1.n12, 4.2.1.119), encoded by FOX2 [YKR009C]. PMID 12697341.
- NAD + (R)-3-hydroxy-cis-tetradec-5-enoyl-CoA → H+ + NADH + 3-oxo-cis-tetradec-5-enoyl-CoA in the peroxisome. 3-hydroxyacyl-CoA dehydrogenase (3-oxo-cis-tetradec-5-enoyl-CoA) (EC 1.1.1.n12, 4.2.1.119), encoded by FOX2 [YKR009C]. PMID 12697341.